Purine metabolism (De novo) in an organism or community that the file does not name
Subsystem of SRR9206269.asm1 (Gibbons-Lab/2021_microbiome_course_data), a genome-scale metabolic model of an organism or community that the file does not name. It holds 3 reactions and 4 genes.
The model file names no subsystems; reactions are grouped by the subsystem or pathway that their identifiers have in BiGG, VMH, KEGG or MetaCyc, so a group may be only a fragment of its pathway.

1. Phosphoribosylamine---glycine ligase (PPRGL), EC 6.3.4.13
   ATP + Glycine + 5-Phospho-beta-D-ribosylamine <-> ADP + N1-(5-Phospho-D-ribosyl)glycinamide + H+ + Phosphate  (cytosol)
   Genes: k141_13_21
   KEGG R04144; MetaNetX MNXR103139

2. Phosphoribosylformylglycinamidine cyclo-ligase (PRFGCL), EC 6.3.3.1
   ATP + 2-(Formamido)-N1-(5-phospho-D-ribosyl)acetamidine -> ADP + 5-amino-1-(5-phospho-D-ribosyl)imidazole + Phosphate + H+  (cytosol)
   Genes: k141_13_18
   Rhea 23032, 23033; MetaNetX MNXR138720

3. Phosphoribosylaminoimidazole carboxylase  ATP dependent (AIRC1)
   5-amino-1-(5-phospho-D-ribosyl)imidazole + ATP + CO2 + H2O -> 5-amino-1-(5-phospho-D-ribosyl)imidazole-4-carboxylate + ADP + 2 H+ + Phosphate  (cytosol)
   Genes: k141_13_13 and k141_13_14
   MetaNetX MNXR95643